# De Novo Triacylglycerol Biosynthesis TG(8:0/12:0/a-15:0) (SMP0102755, PW103795)

Organism: Mus musculus
Category: Metabolic
Propagated by homology from PW038072

## Summary
A triglyceride (TG, triacylglycerol, TAG, or triacylglyceride) is an ester derived from glycerol and three fatty acids. Triglycerides are the main constituents of body fat in humans and other animals, as well as vegetable fat. They are also present in the blood to enable the bidirectional transference of adipose fat and blood glucose from the liver, and are a major component of human skin oils (Wikipedia). De novo biosynthesis of triglycerides is also known as the phosphatidic acid pathway, and it is mainly associated with the liver and adipose tissue. All membrane-localized enzymes are coloured dark green in the image. First, dihydroxyacetone phosphate (or glycerone phosphate) from glycolysis is used by the cytosolic enzyme glycerol-3-phosphate dehydrogenase [NAD(+)] to synthesize sn-glycerol 3-phosphate. Second, the mitochondrial outer membrane enzyme glycerol-3-phosphate acyltransferase esterifies an acyl-group to the sn-1 position of sn-glycerol 3-phosphate to form 1-acyl-sn-glycerol 3-phosphate (lysophosphatidic acid or LPA). The next three steps are localized to the endoplasmic reticulum membrane. The enzyme 1-acyl-sn-glycerol-3-phosphate acyltransferase converts LPA into phosphatidic acid (1,2-diacyl-sn-glycerol 3-phosphate) by esterifying an acyl-group to the sn-2 position of the glycerol backbone. Next, magnesium-dependent phosphatidate phosphatase catalyzes the conversion of phosphatidic acid into diacylglycerol. Last, the enzyme diacylglycerol O-acyltransferase synthesizes triacylglycerol from diacylglycerol and a fatty acyl-CoA.

## Steps
1. NADH + Dihydroxyacetone phosphate + Hydrogen Ion => NAD + Glycerol 3-phosphate; catalyst: Glycerol-3-phosphate dehydrogenase [NAD(+)], cytoplasmic (Gpd1)
2. Octanoyl-CoA + Glycerol 3-phosphate => Coenzyme A + LPA(8:0/0:0); catalyst: Glycerol-3-phosphate acyltransferase 1, mitochondrial (Gpam)
3. Transport: LPA(8:0/0:0) [Mitochondrial Outer Membrane] => LPA(8:0/0:0) [Endoplasmic Reticulum Membrane]
4. LPA(8:0/0:0) + Lauroyl-CoA => Coenzyme A + PA(8:0/12:0); catalyst: 1-acyl-sn-glycerol-3-phosphate acyltransferase beta (Agpat2)
5. PA(8:0/12:0) + Water => DG(8:0/12:0/0:0) + Phosphate; catalyst: Phosphatidate phosphatase LPIN1 (Lpin1)
6. Anteisopentadecanoyl-CoA + DG(8:0/12:0/0:0) => Coenzyme A + TG(8:0/12:0/a-15:0); catalyst: Diacylglycerol O-acyltransferase 1 (Dgat1)

## Linked pathways
Glycolysis via Dihydroxyacetone phosphate

## Proteins
Diacylglycerol O-acyltransferase 1 (Dgat1, Q9Z2A7); Glycerol-3-phosphate acyltransferase 1, mitochondrial (Gpam, Q61586); Phosphatidate phosphatase LPIN1 (Lpin1, Q91ZP3); 1-acyl-sn-glycerol-3-phosphate acyltransferase beta (Agpat2, Q8K3K7); Glycerol-3-phosphate dehydrogenase [NAD(+)], cytoplasmic (Gpd1, P13707)

## Metabolites
Anteisopentadecanoyl-CoA; Coenzyme A; DG(8:0/12:0/0:0); Dihydroxyacetone phosphate; Glycerol 3-phosphate; Hydrogen Ion; LPA(8:0/0:0); Lauroyl-CoA; NAD; NADH; Octanoyl-CoA; PA(8:0/12:0); Phosphate; TG(8:0/12:0/a-15:0); Water

## References
PMID 8944226